Gut microbiome atlas model msp_0186: D-Glutamine and D-glutamate metabolism
Organism: [Clostridium] sp. CAG:299 (metagenomic species pangenome msp_0186)
4 reactions.
The model file names no subsystems; reactions are grouped by the subsystem or pathway that their identifiers have in BiGG, VMH, KEGG or MetaCyc, so a group may be only a fragment of its pathway.

- L-Glutamate <=> D-Glutamate in the cytosol. L-Glutamate racemase (EC 5.1.1.3), no gene assigned.
- ATP + D-Glutamate + UDP-N-acetylmuramoyl-L-alanine => ADP + Phosphate + H+ + UDP-N-acetylmuramoyl-L-alanyl-D-glutamate in the cytosol. UDP-N-acetylmuramoyl-L-alanine:D-glutamate ligase(ADP-forming) (EC 6.3.2.9), no gene assigned.
- H2O + D-Glutamine => NH3 + D-Glutamate in the cytosol. D-Glutamine amidohydrolase (EC 3.5.1.2, 3.5.1.35, 3.5.1.38), no gene assigned.
- ATP + L-Alanine + UDP-MurNAc => ADP + Phosphate + H+ + UDP-N-acetylmuramoyl-L-alanine in the cytosol. UDP-N-acetylmuramate:L-alanine ligase (ADP-forming) (EC 6.3.2.8), no gene assigned.